Cardiolipin Biosynthesis CL(16:1(9Z)/16:1(9Z)/14:0/16:1(9Z)) (SMP0672238)

Organism: actinobacillus succinogenes 130Z
Category: Metabolite Pathway / Metabolic
Propagated by homology from SMP0641468

Summary:
Phospholipids are membrane components in E. coli. The major phospholipids of E. coli are phosphatidylethanolamine, phosphatidylglycerol, and cardiolipin. All phospholipids contain sn-glycerol-3-phosphate esterified with fatty acids at the sn-1 and sn-2 positions. The reaction starts from a glycerone phosphate (dihydroxyacetone phosphate) produced in glycolysis. The glycerone phosphate is transformed into an sn-glycerol 3-phosphate (glycerol 3 phosphate) by NADPH-driven glycerol-3-phosphate dehydrogenase. sn-Glycerol 3-phosphate is transformed to a 1-acyl-sn-glycerol 3-phosphate (lysophosphatidic acid). This can be achieved by an sn-glycerol-3-phosphate acyltransferase that interacts either with a long-chain acyl-CoA or with an acyl-[acp]. The 1-acyl-sn-glycerol 3-phosphate is transformed into a 1,2-diacyl-sn-glycerol 3-phosphate (phosphatidic acid) through a 1-acylglycerol-3-phosphate O-acyltransferase. This compound is then converted into a CPD-diacylglycerol through a CTP phosphatidate cytididyltransferase. CPD-diacylglycerol can be transformed either into an L-1-phosphatidylserine or an L-1-phosphatidylglycerol-phosphate through a phosphatidylserine synthase or a phosphatidylglycerophosphate synthase, respectively. The L-1-phosphatidylserine transforms into L-1-phosphatidylethanolamine through a phosphatidylserine decarboxylase. On the other hand, L-1-phosphatidylglycerol-phosphate gets transformed into an L-1-phosphatidyl-glycerol through a phosphatidylglycerophosphatase. These 2 products combine to produce a cardiolipin and an ethanolamine. The L-1 phosphatidyl-glycerol can also interact with cardiolipin synthase resulting in a glycerol and a cardiolipin.